filtered-Reactions.tbl (DriesClose/Validation-PaRMMoSaHN): 6-gingerol analog biosynthesis (engineered)
Organism: an organism or community that the file does not name
5 reactions and 1 gene.

1. acyl-CoA oxidase (octadecanoyl-CoA), peroxisomal (rxn09475_c0), EC 1.3.3.6
   H+ + O2 + strcoa => H2O2 + (2E)-Octadecenoyl-CoA  (cytosol)
   Genes: HFBJIN_02665

2. acyl-CoA oxidase (hexadecanoyl-CoA), peroxisomal (rxn09476_c0), EC 1.3.3.6
   O2 + Palmitoyl-CoA => H2O2 + (2E)-Hexadecenoyl-CoA  (cytosol)
   Genes: HFBJIN_02665

3. acyl-CoA oxidase (rxn09477_c0), EC 1.3.3.6
   O2 + Myristoyl-CoA => H2O2 + (2E)-Tetradecenoyl-CoA  (cytosol)
   Genes: HFBJIN_02665

4. acyl-CoA oxidase (dodecanoyl-CoA), peroxisomal (rxn09478_c0), EC 1.3.3.6
   O2 + Lauroyl-CoA => H2O2 + (2E)-Dodecenoyl-CoA  (cytosol)
   Genes: HFBJIN_02665

5. acyl-CoA oxidase (decanoyl-CoA), peroxisomal (rxn09479_c0), EC 1.3.3.6
   O2 + Decanoyl-CoA => H2O2 + (2E)-Decenoyl-CoA  (cytosol)
   Genes: HFBJIN_02665